# Sulfur cycle - Clostridioides difficile 630
KEGG pathway cdf01320
Organism: Clostridioides difficile 630 (Prokaryotes > Bacteria > Clostridia > Clostridioides)
Genes are placed on KEGG's reference pathway by orthology. The organism may not use every step.
Class: Pathway map

Sulfur is one of the six most common chemical elements CHNOPS that constitute living organisms. This map shows a biogeochemical cycle of sulfur compounds and how different microorganisms are responsible for chemical transformations under different environments including atmospheric, hydrospheric and lithospheric environments. Details of chemical reactions and responsible enzymes are shown in map00920 for Sulfur metabolism. Here chemical transformations are represented by KEGG modules, including sulfur reduction from elemental sulfur to hydrogen sulfide by sulfur-reducing bacteria and archaea, sulfide oxidation from hydrogen sulfide to elemental sulfur by sulfur-oxidizing phototrophs, sulfur oxidataion from thiosulfate to sulfate by sulfur-oxidizing chemotrophs, dissimilatory sulfate reduction by sulfate-reducing bacteria and archaea, and assimilatory sulfate reduction by both prokaryotes and eukaryotes excluding animals.

Reactions:
  Hydrogen sulfide => L-Cysteine. O-Acetyl-L-serine + Hydrogen sulfide <=> L-Cysteine + Acetate (R00897, EC 2.5.1.47). Catalysed by cysteine synthase: cysK (CD630_15940), cysM (CD630_16650).

Modules complete in this genome:
  Cysteine biosynthesis, serine => cysteine (M00021)
